bin.8.strict (franciscozorrilla/metaGEM): Glycine and Serine Metabolism
Organism: an organism or community that the file does not name
4 reactions and 2 genes.
The model file names no subsystems; reactions are grouped by the subsystem or pathway that their identifiers have in BiGG, VMH, KEGG or MetaCyc, so a group may be only a fragment of its pathway.

1. Phosphoglycerate dehydrogenase (PGCD), EC 1.1.1.95
   3-Phospho-D-glycerate + NAD+ => 3-Phosphohydroxypyruvate + H+ + NADH  (cytosol)

2. Phosphoserine transaminase (PSERT), EC 2.6.1.52
   3-Phosphohydroxypyruvate + L-Glutamate => 2-Oxoglutarate + O-Phospho-L-serine  (cytosol)
   Genes: NODE_24_length_30131_cov_8_026134

3. Phosphoserine phosphatase (L-serine) (PSP_L), EC 3.1.3.3
   H2O + O-Phospho-L-serine => Phosphate + L-Serine  (cytosol)

4. Glycine hydroxymethyltransferase, reversible (GHMT2r), EC 2.1.2.1
   L-Serine + 5,6,7,8-Tetrahydrofolate <=> Glycine + H2O + 5,10-Methylenetetrahydrofolate  (cytosol)
   Genes: NODE_7_length_51783_cov_5_467619

Genes: NODE_7_length_51783_cov_5_467619, NODE_24_length_30131_cov_8_026134